RA10 (SystemsBioinformatics/pub-data): queuosine biosynthesis
Organism: Pseudomonas putida KT2440
4 reactions and 4 genes.

1. 7-cyano-7-deazaguanine reductase, EC 1.7.1.13
   preQ0 + 2 NADPH + 3 H+ → preQ1 + 2 NADP+  (system)
   Genes: PP_2160

2. tRNA-guanine transglycosylase, EC 2.4.2.29
   preQ1 + 16S rRNA guanine → guanine + a 7-aminomethyl-7-deazaguanine at position 34 of a tRNA containing GUN anticodon  (system)
   Genes: PP_0833

3. tRNA preQ134 S-adenosylmethionine ribosyltransferase-isomerase, EC 2.4.99.17
   S-adenosyl-L-methionine + a 7-aminomethyl-7-deazaguanine at position 34 of a tRNA containing GUN anticodon → adenine + L-methionine + H+ + a tRNA epoxyqueuosine  (system)
   Genes: PP_0832

4. epoxyqueuosine reductase, EC 1.17.99.6
   A(H2) + a tRNA epoxyqueuosine → an oxidized electron carrier + H2O + a queuosine34 in tRNA  (system)
   Genes: PP_4900